Folate metabolism in Helicobacter pylori Shi112
Subsystem of AGORA2 Helicobacter pylori Shi112, a genome-scale metabolic model of Helicobacter pylori Shi112, version 2.01. It holds 25 reactions and 20 genes.
Reactions are grouped by the subsystem they have in other AGORA2 strains.

- chorismate + L-glutamine → 4-amino-4-deoxychorismate + L-glutamate in the cytoplasm. 4-amino-4-deoxychorismate synthase (EC 2.6.1.85), encoded by 1163740.3.1302_21.peg or 1163740.3.363_22.peg.
- 4-amino-4-deoxychorismate → 4-Aminobenzoate + H+ + Pyruvate in the cytoplasm. 4-aminobenzoate synthase (EC 4.1.3.38), encoded by 1163740.3.363_22.peg.
- 2-Amino-4-hydroxy-6-hydroxymethyl-7,8-dihydropteridine + 4-Aminobenzoate → Dihydropteroate + H2O in the cytoplasm. dihydropteroate synthase (EC 2.5.1.15), encoded by WP_000601393.1 or HPSH112_RS06075 or WP_000570942.1.
- ATP + Dihydropteroate + L-glutamate → ADP + 7,8-Dihydrofolate + H+ + phosphate in the cytoplasm. dihydrofolate synthase (EC 6.3.2.12), encoded by 1163740.3.1614_11_19.peg.
- 7,8-Dihydrofolate + NADP+ ⇌ Folate + NADPH in the cytoplasm. dihydrofolate reductase (EC 1.5.1.3), encoded by HPSH112_RS06075.
- 7,8-Dihydrofolate + H+ + NADPH ⇌ NADP+ + 5,6,7,8-Tetrahydrofolate in the cytoplasm. Dihydrofolate Reductase (EC 1.5.1.3), encoded by 1163740.3.1245_13.peg.
- 5-formyltetrahydrofolate(2-) + L-glutamate ⇌ H+ + N-Formyl-L-glutamate + 5,6,7,8-Tetrahydrofolate in the cytoplasm. 5-Formyltetrahydrofolate:L-glutamate N-formiminotransferase, encoded by WP_001223512.1 or HPSH112_RS05585.
- ATP + L-glutamate + 5,6,7,8-Tetrahydrofolate → ADP + H+ + phosphate + Tetrahydrofolyl-[Glu](2) in the cytoplasm. TetrahydrofolateL-glutamate gamma-ligase (ADP-forming) (EC 6.3.2.17), encoded by 1163740.3.1614_11_19.peg.
- 5-Formiminotetrahydrofolate + L-glutamate ⇌ N-Formimidoyl-L-glutamate + H+ + 5,6,7,8-Tetrahydrofolate in the cytoplasm. Glutamate formiminotransferase (EC 2.1.2.5) @ Glutamate formyltransferase, encoded by WP_001223512.1 or HPSH112_RS05585.
- 2-Amino-4-hydroxy-6-hydroxymethyl-7,8-dihydropteridine diphosphate + 4-Aminobenzoate → Dihydropteroate + Diphosphate in the cytoplasm. dihydropteroate synthase (EC 2.5.1.15), encoded by 1163740.3.1245_13.peg.
- 10-Formyltetrahydrofolate + ATP + 4 L-glutamate → 10-formyltetrahydrofolate-[Glu](5) + ADP + 3 H2O + H+ + phosphate in the cytoplasm. Folylpolyglutamate Synthetase (10Fthf) (EC 6.3.2.17), encoded by HPSH112_RS07840 and HPSH112_RS07840.
- meso-2,6-Diaminoheptanedioate + H2O + NADP+ ⇌ H+ + L-2-Amino-6-oxopimelate + NADPH + Ammonium in the cytoplasm. Meso-diaminopimelate D-dehydrogenase (EC 1.4.1.16), encoded by 1163740.3.360.peg.
- 7,8-dihydroneopterin 3-triphosphate(4-) + H2O → Dihydroneopterin monophosphate + H+ + Diphosphate in the cytoplasm. Dihydroneopterin triphosphate pyrophosphatase (EC 3.6.1.-), no gene assigned.
- Dihydroneopterin monophosphate + H2O → Dihydroneopterin + phosphate in the cytoplasm. Dihydroneopterin monophosphate dephosphorylase (EC 3.6.1.-), no gene assigned.
- Dihydroneopterin → 2-Amino-4-hydroxy-6-hydroxymethyl-7,8-dihydropteridine + glycolaldehyde in the cytoplasm. dihydroneopterin aldolase (EC 4.1.2.25), encoded by 1163740.3.1552_7.peg or 1163740.3.604_7.peg.
- 2-Amino-4-hydroxy-6-hydroxymethyl-7,8-dihydropteridine + ATP → 2-Amino-4-hydroxy-6-hydroxymethyl-7,8-dihydropteridine diphosphate + AMP + H+ in the cytoplasm. 2-amino-4-hydroxy-6-hydroxymethyldihydropteridine diphosphokinase (EC 2.7.6.3), encoded by 1163740.3.477.peg.
- 5-formyltetrahydrofolate(2-) + ATP → ADP + 5,10-Methenyltetrahydrofolate + phosphate in the cytoplasm. 5-Formethyltetrahydrofolate Cyclo-Ligase (EC 6.3.3.2), encoded by HPSH112_RS03135 or WP_000816612.1.
- H2O + 5,10-Methenyltetrahydrofolate ⇌ 10-Formyltetrahydrofolate + H+ in the cytoplasm. Methenyltetrahydrofolate Cyclohydrolase (EC 3.5.4.9), encoded by HPSH112_RS04035 and HPSH112_RS04035.
- 10-Formyltetrahydrofolate + H2O → Formate + H+ + 5,6,7,8-Tetrahydrofolate in the cytoplasm. formyltetrahydrofolate deformylase (EC 3.5.1.10), encoded by WP_000889166.1 or HPSH112_RS07140.
- 5,10-Methylenetetrahydrofolate + NADP+ ⇌ 5,10-Methenyltetrahydrofolate + NADPH in the cytoplasm. Methylenetetrahydrofolate Dehydrogenase (NADP) (EC 1.5.1.5), encoded by HPSH112_RS04035 and HPSH112_RS04035.
- GTP + H2O → Formamidopyrimidine nucleoside triphosphate in the cytoplasm. GTP 7, 8-8, 9-Dihydrolase (EC 3.5.4.16), encoded by HPSH112_RS04715.
- Formamidopyrimidine nucleoside triphosphate + H2O → 2,5-Diaminopyrimidine nucleoside triphosphate + Formate + H+ in the cytoplasm. Formamidopyrimidine Nucleoside Triphosphate 7, 8-8, 9-Dihydrolase (EC 3.5.4.16), encoded by HPSH112_RS04715.
- 2,5-Diaminopyrimidine nucleoside triphosphate → 2,5-Diamino-6-(5-triphosphoryl-3,4-trihydroxy-2-oxopentyl)- amino-4-oxopyrimidine in the cytoplasm. GTP 7, 8-8, 9-Dihydrolase (EC 3.5.4.16), encoded by HPSH112_RS04715.
- 7,8-dihydroneopterin 3-triphosphate(4-) + H2O → 2,5-Diamino-6-(5-triphosphoryl-3,4-trihydroxy-2-oxopentyl)- amino-4-oxopyrimidine in the cytoplasm. 2-Amino-4-Hydroxy-6- (Erythro-1, 2, 3-Trihydroxypropyl) Dihydropteridine Triphosphate 7, 8-8, 9-Dihydrolase (EC 3.5.4.16), encoded by HPSH112_RS04715.
- 5-Methyltetrahydrofolate + NAD+ ⇌ 2 H+ + 5,10-Methylenetetrahydrofolate + NADH in the cytoplasm. 5-Methyltetrahydrofolate:NAD+ Oxidoreductase / Ec:1.5.1.20, no gene assigned.

Genes: WP_001223512.1, HPSH112_RS05585, 1163740.3.363_22.peg, 1163740.3.1302_21.peg, 1163740.3.360.peg, HPSH112_RS06075, 1163740.3.1245_13.peg, 1163740.3.1614_11_19.peg, 1163740.3.1552_7.peg, 1163740.3.604_7.peg, WP_000601393.1, WP_000570942.1, HPSH112_RS07840, HPSH112_RS03135, WP_000816612.1, WP_000889166.1, HPSH112_RS07140, 1163740.3.477.peg, HPSH112_RS04035, HPSH112_RS04715